blankName (saracardoso/Metabolic_Models): Beta oxidation of odd-chain fatty acids (mitochondrial)
Organism: Homo sapiens
38 reactions and 12 genes.

reaction | equation | compartment | EC | gene rule | PMID
MAR03170 | FAD + heneicosanoyl-CoA → (2E)-heneicosenoyl-CoA + FADH2 | mitochondria | 1.3.8.7, 1.3.8.8, 1.3.8.9, 1.3.99.- | ACADVL or ACADL or ACADM or ACAD9 | -
MAR03171 | (2E)-heneicosenoyl-CoA + H2O → 3-hydroxyheneicosanoyl-CoA | mitochondria | 4.2.1.17 | HADHA and EHHADH and ECHS1 | -
MAR03172 | 3-hydroxyheneicosanoyl-CoA + NAD+ → 3-oxoheneicosanoyl-CoA + H+ + NADH | mitochondria | 1.1.1.35, 1.1.1.211 | HSD17B10 and HADHA and HADH | -
MAR03173 | 3-oxoheneicosanoyl-CoA + CoA → acetyl-CoA + nonadecanoyl-CoA | mitochondria | 2.3.1.16, 1.1.1.211 | HADHA and HADHB and ACAA2 | -
MAR03174 | FAD + nonadecanoyl-CoA → (2E)-nonadecenoyl-CoA + FADH2 | mitochondria | 1.3.8.7, 1.3.8.8, 1.3.8.9, 1.3.99.- | ACADVL or ACADL or ACADM or ACAD9 | -
MAR03175 | (2E)-nonadecenoyl-CoA + H2O → 3-hydroxynonadecanoyl-CoA | mitochondria | 4.2.1.17 | HADHA and EHHADH and ECHS1 | -
MAR03176 | 3-hydroxynonadecanoyl-CoA + NAD+ → 3-oxononadecanoyl-CoA + H+ + NADH | mitochondria | 1.1.1.35, 1.1.1.211 | HSD17B10 and HADHA and HADH | -
MAR03177 | 3-oxononadecanoyl-CoA + CoA → acetyl-CoA + heptadecanoyl-CoA | mitochondria | 2.3.1.16, 1.1.1.211 | HADHA and HADHB and ACAA2 | -
MAR03178 | FAD + heptadecanoyl-CoA → (2E)-heptadecenoyl-CoA + FADH2 | mitochondria | 1.3.8.7, 1.3.8.8, 1.3.8.9, 1.3.99.- | ACADVL or ACADL or ACADM or ACAD9 | -
MAR03179 | (2E)-heptadecenoyl-CoA + H2O → 3-hydroxyheptadecanoyl-CoA | mitochondria | 4.2.1.17 | HADHA and EHHADH and ECHS1 | -
MAR03180 | 3-hydroxyheptadecanoyl-CoA + NAD+ → 3-oxoheptadecanoyl-CoA + H+ + NADH | mitochondria | 1.1.1.35, 1.1.1.211 | HSD17B10 and HADHA and HADH | -
MAR03181 | 3-oxoheptadecanoyl-CoA + CoA → acetyl-CoA + pentadecanoyl-CoA | mitochondria | 2.3.1.16, 1.1.1.211 | HADHA and HADHB and ACAA2 | -
MAR03182 | FAD + pentadecanoyl-CoA → (2E)-pentadecenoyl-CoA + FADH2 | mitochondria | 1.3.8.7, 1.3.8.8, 1.3.8.9, 1.3.99.- | ACADVL or ACADL or ACADM or ACAD9 | -
MAR03183 | (2E)-pentadecenoyl-CoA + H2O → 3-hydroxypentadecanoyl-CoA | mitochondria | 4.2.1.17 | HADHA and EHHADH and ECHS1 | -
MAR03184 | 3-hydroxypentadecanoyl-CoA + NAD+ → 3-oxopentadecanoyl-CoA + H+ + NADH | mitochondria | 1.1.1.35, 1.1.1.211 | HSD17B10 and HADHA and HADH | -
MAR03185 | 3-oxopentadecanoyl-CoA + CoA → acetyl-CoA + tridecanoyl-CoA | mitochondria | 2.3.1.16, 1.1.1.211 | HADHA and HADHB and ACAA2 | -
MAR03186 | FAD + tridecanoyl-CoA → (2E)-tridecenoyl-CoA + FADH2 | mitochondria | 1.3.8.7, 1.3.8.8, 1.3.8.9, 1.3.99.- | ACADVL or ACADL or ACADM or ACAD9 | -
MAR03187 | (2E)-tridecenoyl-CoA + H2O → 3-hydroxytridecanoyl-CoA | mitochondria | 4.2.1.17 | HADHA and EHHADH and ECHS1 | -
MAR03188 | 3-hydroxytridecanoyl-CoA + NAD+ → 3-oxotridecanoyl-CoA + H+ + NADH | mitochondria | 1.1.1.35, 1.1.1.211 | HSD17B10 and HADHA and HADH | -
MAR03189 | 3-oxotridecanoyl-CoA + CoA → acetyl-CoA + undecanoyl-CoA | mitochondria | 2.3.1.16, 1.1.1.211 | HADHA and HADHB and ACAA2 | -
MAR03190 | FAD + undecanoyl-CoA → (2E)-undecenoyl-CoA + FADH2 | mitochondria | 1.3.8.7, 1.3.99.- | ACADM or ACAD9 | -
MAR03191 | (2E)-undecenoyl-CoA + H2O → 3-hydroxyundecanoyl-CoA | mitochondria | 4.2.1.17 | HADHA and EHHADH and ECHS1 | -
MAR03192 | 3-hydroxyundecanoyl-CoA + NAD+ → 3-oxoundecanoyl-CoA + H+ + NADH | mitochondria | 1.1.1.35, 1.1.1.211 | HSD17B10 and HADHA and HADH | -
MAR03193 | 3-oxoundecanoyl-CoA + CoA → acetyl-CoA + nonanoyl-CoA | mitochondria | 2.3.1.16, 1.1.1.211 | HADHA and HADHB and ACAA2 | -
MAR03194 | FAD + nonanoyl-CoA → (2E)-nonenoyl-CoA + FADH2 | mitochondria | 1.3.8.7, 1.3.99.- | ACADM or ACAD9 | -
MAR03195 | (2E)-nonenoyl-CoA + H2O → 3-hydroxynonanoyl-CoA | mitochondria | 4.2.1.17 | HADHA and EHHADH and ECHS1 | -
MAR03196 | 3-hydroxynonanoyl-CoA + NAD+ → 3-oxononanoyl-CoA + H+ + NADH | mitochondria | 1.1.1.35, 1.1.1.211 | HSD17B10 and HADHA and HADH | -
MAR03197 | 3-oxononanoyl-CoA + CoA → acetyl-CoA + heptanoyl-CoA | mitochondria | 2.3.1.16, 1.1.1.211 | HADHA and HADHB and ACAA2 | -
MAR03198 | FAD + heptanoyl-CoA → (2E)-heptenoyl-CoA + FADH2 | mitochondria | 1.3.8.7, 1.3.99.- | ACADM or ACAD9 | -
MAR03199 | (2E)-heptenoyl-CoA + H2O → 3-hydroxyheptanoyl-CoA | mitochondria | 4.2.1.17 | HADHA and EHHADH and ECHS1 | -
MAR03200 | 3-hydroxyheptanoyl-CoA + NAD+ → 3-oxoheptanoyl-CoA + H+ + NADH | mitochondria | 1.1.1.35, 1.1.1.211 | HSD17B10 and HADHA and HADH | -
MAR03201 | 3-oxoheptanoyl-CoA + CoA → acetyl-CoA + pentanoyl-CoA | mitochondria | 2.3.1.16, 1.1.1.211 | HADHA and HADHB and ACAA2 | -
MAR03202 | FAD + pentanoyl-CoA → (2E)-pentenoyl-CoA + FADH2 | mitochondria | 1.3.8.5 | ACADSB | -
MAR03203 | (2E)-pentenoyl-CoA + H2O → 3-hydroxypentanoyl-CoA | mitochondria | 4.2.1.17 | HADHA and EHHADH and ECHS1 | -
MAR03204 | 3-hydroxypentanoyl-CoA + NAD+ → 3-oxopentanoyl-CoA + H+ + NADH | mitochondria | 1.1.1.35, 1.1.1.211 | HSD17B10 and HADHA and HADH | -
MAR03205 | 3-oxopentanoyl-CoA + CoA → acetyl-CoA + propanoyl-CoA | mitochondria | 2.3.1.16, 1.1.1.211 | HADHA and HADHB and ACAA2 | -
MAR03396 | (10Z)-heptadecenoyl-CoA + 7 CoA + 6 FAD + 7 H2O + 7 NAD+ → 7 acetyl-CoA + 6 FADH2 + 7 H+ + 7 NADH + propanoyl-CoA | mitochondria | - | - | -
MAR03397 | 9-heptadecenoyl-CoA + 7 CoA + 6 FAD + 7 H2O + 7 NAD+ → 7 acetyl-CoA + 6 FADH2 + 7 H+ + 7 NADH + propanoyl-CoA | mitochondria | - | - | -